L_lactis_310 (DriesClose/Validation-PaRMMoSaHN): cellulose degradation II (fungi)
Organism: an organism or community that the file does not name
16 reactions and 8 genes.

- H2O + CELB → 2 beta-D-Glucose in the cytosol. cellobiose glucohydrolase (EC 3.2.1.21), encoded by MAHDIM_01490 or MAHDIM_02715 or MAHDIM_04840 or MAHDIM_07670 or MAHDIM_07930 or MAHDIM_08090 or MAHDIM_09415.
- H2O + CELB → 2 D-Glucose in the cytosol. cellobiose glucohydrolase (EC 3.2.1.21), encoded by MAHDIM_01490 or MAHDIM_02715 or MAHDIM_04840 or MAHDIM_07670 or MAHDIM_07930 or MAHDIM_08090 or MAHDIM_09415.
- H2O + alpha-Methyl-D-glucoside ⇌ D-Glucose + Methanol in the cytosol. beta-glucosidase (methyl-alpha-D-glucoside) (EC 3.2.1.21), encoded by MAHDIM_01490 or MAHDIM_02715 or MAHDIM_04840 or MAHDIM_07670 or MAHDIM_07930 or MAHDIM_08090 or MAHDIM_09415.
- H2O + beta-Methylglucoside ⇌ D-Glucose + Methanol in the cytosol. beta-glucosidase (EC 3.2.1.21), encoded by MAHDIM_01490 or MAHDIM_02715 or MAHDIM_04840 or MAHDIM_07670 or MAHDIM_07930 or MAHDIM_08090 or MAHDIM_09415.
- H2O + beta-D-Glucosyl-2-coumarinate → D-Glucose + 2-Coumarinate in the cytosol. beta-D-Glucosyl-2-coumarinate glucohydrolase (EC 3.2.1.21), encoded by MAHDIM_01490 or MAHDIM_02715 or MAHDIM_04840 or MAHDIM_07670 or MAHDIM_07930 or MAHDIM_08090 or MAHDIM_09415.
- H2O + D-Glucoside → D-Glucose + ROH in the cytosol. D-Glucoside glucohydrolase (EC 3.2.1.21), encoded by MAHDIM_01490 or MAHDIM_02715 or MAHDIM_04840 or MAHDIM_07670 or MAHDIM_07930 or MAHDIM_08090 or MAHDIM_09415.
- H2O + Cyanoglycoside → D-Glucose + Cyanohydrin in the cytosol. Cyanoglycoside glucohydrolase (EC 3.2.1.21), encoded by MAHDIM_01490 or MAHDIM_02715 or MAHDIM_04840 or MAHDIM_07670 or MAHDIM_07930 or MAHDIM_08090 or MAHDIM_09415.
- H2O + beta-Cellobiose → 2 beta-D-Glucose in the cytosol. cellobiose glucohydrolase (EC 3.2.1.21), encoded by MAHDIM_01490 or MAHDIM_02715 or MAHDIM_04840 or MAHDIM_07670 or MAHDIM_07930 or MAHDIM_08090 or MAHDIM_09415.
- H2O + alpha-Cellobiose → 2 ALPHA-D-GLUCOSE in the cytosol. cellobiose glucohydrolase (EC 3.2.1.21), encoded by MAHDIM_01490 or MAHDIM_02715 or MAHDIM_04840 or MAHDIM_07670 or MAHDIM_07930 or MAHDIM_08090 or MAHDIM_09415.
- H2O + Cyanoglycoside → beta-D-Glucose + Cyanohydrin in the cytosol. Cyanoglycoside glucohydrolase (EC 3.2.1.21), encoded by MAHDIM_01490 or MAHDIM_02715 or MAHDIM_04840 or MAHDIM_07670 or MAHDIM_07930 or MAHDIM_08090 or MAHDIM_09415.
- H2O + Cyanoglycoside → Cyanohydrin + ALPHA-D-GLUCOSE in the cytosol. Cyanoglycoside glucohydrolase (EC 3.2.1.21), encoded by MAHDIM_01490 or MAHDIM_02715 or MAHDIM_04840 or MAHDIM_07670 or MAHDIM_07930 or MAHDIM_08090 or MAHDIM_09415.
- H2O + beta-D-Glucosyl-2-coumarinate → beta-D-Glucose + 2-Coumarinate in the cytosol. beta-D-Glucosyl-2-coumarinate glucohydrolase (EC 3.2.1.21), encoded by MAHDIM_01490 or MAHDIM_02715 or MAHDIM_04840 or MAHDIM_07670 or MAHDIM_07930 or MAHDIM_08090 or MAHDIM_09415.
- H2O + beta-D-Glucosyl-2-coumarinate → 2-Coumarinate + ALPHA-D-GLUCOSE in the cytosol. beta-D-Glucosyl-2-coumarinate glucohydrolase (EC 3.2.1.21), encoded by MAHDIM_01490 or MAHDIM_02715 or MAHDIM_04840 or MAHDIM_07670 or MAHDIM_07930 or MAHDIM_08090 or MAHDIM_09415.
- H2O + Cellulose → beta-D-Glucose in the cytosol. 1,4-beta-D-Glucan glucohydrolase (EC 3.2.1.21), encoded by MAHDIM_01490 or MAHDIM_02715 or MAHDIM_04840 or MAHDIM_07670 or MAHDIM_07930 or MAHDIM_08090 or MAHDIM_09415.
- H2O + Cellotetraose → 2 CELB in the extracellular space. Exo-cellobiohydrolase (EC 3.2.1.91), encoded by MAHDIM_01490 or MAHDIM_02715 or MAHDIM_03345 or MAHDIM_04840 or MAHDIM_07670 or MAHDIM_07930 or MAHDIM_08090 or MAHDIM_09415.
- 499 H2O + Cellulose-e0 → 500 D-Glucose in the extracellular space. Extracellular cellulose degradation (EC 3.2.1.21), encoded by MAHDIM_01490 or MAHDIM_02715 or MAHDIM_04840 or MAHDIM_07670 or MAHDIM_07930 or MAHDIM_08090 or MAHDIM_09415.

Genes: MAHDIM_01490, MAHDIM_02715, MAHDIM_04840, MAHDIM_07670, MAHDIM_07930, MAHDIM_08090, MAHDIM_09415, MAHDIM_03345